One subsystem of AGORA2 Staphylococcus aureus M0953, a genome-scale metabolic model of Staphylococcus aureus M0953, version 2.01: 9 reactions and 8 genes.

- Acetyl-CoA + Butanoyl-CoA <=> 3-Oxohexanoyl-CoA + CoA in the cytosol. acetyl-CoA C-acyltransferase (butanoyl-CoA) (r) (EC 2.3.1.16), encoded by (U3U_RS04565 or U3U_RS16195 or U3U_RS16790) or (U3U_RS04565 or U3U_RS16790).
- Acetyl-CoA + Hexanoyl-CoA (n-C6:0CoA) <=> 3-Oxooctanoyl-CoA + CoA in the cytosol. acetyl-CoA C-acyltransferase (hexanoyl-CoA) (r) (EC 2.3.1.16), encoded by U3U_RS16790 or U3U_RS16195 or U3U_RS04565.
- Acetyl-CoA + Octanoyl-CoA (n-C8:0CoA) <=> 3-Oxodecanoyl-CoA + CoA in the cytosol. acetyl-CoA C-acyltransferase (octanoyl-CoA) (r) (EC 2.3.1.16), encoded by U3U_RS16195 or U3U_RS04565 or U3U_RS16790.
- Acetyl-CoA + Decanoyl-CoA (n-C10:0CoA) <=> 3-Oxododecanoyl-CoA + CoA in the cytosol. acetyl-CoA C-acyltransferase (decanoyl-CoA) (r) (EC 2.3.1.16), encoded by U3U_RS04565 or U3U_RS16195 or U3U_RS16790.
- Acetyl-CoA + Dodecanoyl-CoA (n-C12:0CoA) <=> 3-Oxotetradecanoyl-CoA + CoA in the cytosol. acetyl-CoA C-acyltransferase (dodecanoyl-CoA) (r) (EC 2.3.1.16), encoded by U3U_RS04565 or U3U_RS16195 or U3U_RS16790.
- Acetyl-CoA + Tetradecanoyl-CoA (n-C14:0CoA) <=> 3-oxopalmitoyl-CoA(4-) + CoA in the cytosol. acetyl-CoA C-acyltransferase (tetradecanoyl-CoA) (r) (EC 2.3.1.16), encoded by U3U_RS04565 or U3U_RS16195 or U3U_RS16790.
- Acetyl-CoA + ATP + Bicarbonate => ADP + H+ + Malonyl-CoA + phosphate in the cytosol. Acetyl Coenzyme A Carboxylase (EC 6.4.1.2), encoded by U3U_RS09610 or U3U_RS09615.
- acyl carrier protein + Malonyl-CoA <=> CoA + Malonyl-[acyl-carrier protein] in the cytosol. Malonyl Coenzyme A-Acp Transacylase (EC 2.3.1.85), encoded by U3U_RS07760.
- acyl carrier protein + Acetyl-CoA <=> Acetyl-ACP + CoA in the cytosol. Acetyl Coenzyme A Acp Transacylase (EC 2.3.1.38), encoded by U3U_RS06465 and U3U_RS06470.

Subsystem: Fatty acid oxidation